# Fatty acid metabolism - Chlamydia pecorum PV3056/3
KEGG pathway cpeo01212
Organism: Chlamydia pecorum PV3056/3 (Prokaryotes > Bacteria > Chlamydiota > Chlamydia)
Projected from a reference pathway through KEGG orthologs, so not all of it need apply to this organism.
Class: Pathway map

Fatty acid biosynthesis, elongation (module M00083, complete in this genome)
1) Acetyl-[acyl-carrier protein] + Malonyl-[acyl-carrier protein] => Acetoacetyl-[acp]. Acetyl-[acyl-carrier protein] + Malonyl-[acyl-carrier protein] <=> Acetoacetyl-[acp] + CO2 + Acyl-carrier protein (R04355, EC 2.3.1.179). Catalysed by 3-oxoacyl-[acyl-carrier-protein] synthase II: fabF (CPE1_0807).
2) Acetoacetyl-[acp] => (3R)-3-Hydroxybutanoyl-[acyl-carrier protein]. (3R)-3-Hydroxybutanoyl-[acyl-carrier protein] + NADP+ <=> Acetoacetyl-[acp] + NADPH + H+ (R04533, EC 1.1.1.100). Catalysed by 3-oxoacyl-[acyl-carrier protein] reductase: fabG (CPE1_0471), CPE1_0686.
3) (3R)-3-Hydroxybutanoyl-[acyl-carrier protein] => But-2-enoyl-[acyl-carrier protein]. (3R)-3-Hydroxybutanoyl-[acyl-carrier protein] <=> But-2-enoyl-[acyl-carrier protein] + H2O (R04428, EC 4.2.1.59). Catalysed by 3-hydroxyacyl-[acyl-carrier-protein] dehydratase: fabZ (CPE1_0092).
4) But-2-enoyl-[acyl-carrier protein] => Butyryl-[acp]. Butyryl-[acp] + NAD+ <=> But-2-enoyl-[acyl-carrier protein] + NADH + H+ (R04429, EC 1.3.1.9). Catalysed by enoyl-[acyl-carrier protein] reductase I: CPE1_0378. Alternatively: Butyryl-[acp] + NADP+ <=> But-2-enoyl-[acyl-carrier protein] + NADPH + H+ (R04430, EC 1.3.1.10). Catalysed by enoyl-[acyl-carrier protein] reductase I: CPE1_0378.
5) Butyryl-[acp] + Malonyl-[acyl-carrier protein] => 3-Oxohexanoyl-[acp]. Butyryl-[acp] + Malonyl-[acyl-carrier protein] <=> 3-Oxohexanoyl-[acp] + CO2 + Acyl-carrier protein (R04952, EC 2.3.1.179). Catalysed by 3-oxoacyl-[acyl-carrier-protein] synthase II: fabF.
6) 3-Oxohexanoyl-[acp] => (3R)-3-Hydroxyhexanoyl-[acyl-carrier protein]. (3R)-3-Hydroxyhexanoyl-[acyl-carrier protein] + NADP+ <=> 3-Oxohexanoyl-[acp] + NADPH + H+ (R04953, EC 1.1.1.100). Catalysed by 3-oxoacyl-[acyl-carrier protein] reductase: fabG, CPE1_0686.
7) (3R)-3-Hydroxyhexanoyl-[acyl-carrier protein] => trans-Hex-2-enoyl-[acp]. (3R)-3-Hydroxyhexanoyl-[acyl-carrier protein] <=> trans-Hex-2-enoyl-[acp] + H2O (R04954, EC 4.2.1.59). Catalysed by 3-hydroxyacyl-[acyl-carrier-protein] dehydratase: fabZ.
8) trans-Hex-2-enoyl-[acp] => Hexanoyl-[acp]. Hexanoyl-[acp] + NAD+ <=> trans-Hex-2-enoyl-[acp] + NADH + H+ (R04955, EC 1.3.1.9). Catalysed by enoyl-[acyl-carrier protein] reductase I: CPE1_0378. Alternatively: Hexanoyl-[acp] + NADP+ <=> trans-Hex-2-enoyl-[acp] + NADPH + H+ (R04956, EC 1.3.1.10). Catalysed by enoyl-[acyl-carrier protein] reductase I: CPE1_0378.
9) Hexanoyl-[acp] + Malonyl-[acyl-carrier protein] => 3-Oxooctanoyl-[acp]. Hexanoyl-[acp] + Malonyl-[acyl-carrier protein] <=> 3-Oxooctanoyl-[acp] + CO2 + Acyl-carrier protein (R04957, EC 2.3.1.179). Catalysed by 3-oxoacyl-[acyl-carrier-protein] synthase II: fabF.
10) 3-Oxooctanoyl-[acp] => (3R)-3-Hydroxyoctanoyl-[acyl-carrier protein]. (3R)-3-Hydroxyoctanoyl-[acyl-carrier protein] + NADP+ <=> 3-Oxooctanoyl-[acp] + NADPH + H+ (R04536, EC 1.1.1.100). Catalysed by 3-oxoacyl-[acyl-carrier protein] reductase: fabG, CPE1_0686.
11) (3R)-3-Hydroxyoctanoyl-[acyl-carrier protein] => trans-Oct-2-enoyl-[acp]. (3R)-3-Hydroxyoctanoyl-[acyl-carrier protein] <=> trans-Oct-2-enoyl-[acp] + H2O (R04537, EC 4.2.1.59). Catalysed by 3-hydroxyacyl-[acyl-carrier-protein] dehydratase: fabZ.
12) trans-Oct-2-enoyl-[acp] => Octanoyl-[acp]. Octanoyl-[acp] + NAD+ <=> trans-Oct-2-enoyl-[acp] + NADH + H+ (R04958, EC 1.3.1.9). Catalysed by enoyl-[acyl-carrier protein] reductase I: CPE1_0378. Alternatively: Octanoyl-[acp] + NADP+ <=> trans-Oct-2-enoyl-[acp] + NADPH + H+ (R04959, EC 1.3.1.10). Catalysed by enoyl-[acyl-carrier protein] reductase I: CPE1_0378.
13) Octanoyl-[acp] + Malonyl-[acyl-carrier protein] => 3-Oxodecanoyl-[acp]. Octanoyl-[acp] + Malonyl-[acyl-carrier protein] <=> 3-Oxodecanoyl-[acp] + CO2 + Acyl-carrier protein (R04960, EC 2.3.1.179). Catalysed by 3-oxoacyl-[acyl-carrier-protein] synthase II: fabF.
14) 3-Oxodecanoyl-[acp] => (3R)-3-Hydroxydecanoyl-[acyl-carrier protein]. (3R)-3-Hydroxydecanoyl-[acyl-carrier protein] + NADP+ <=> 3-Oxodecanoyl-[acp] + NADPH (R04534, EC 1.1.1.100). Catalysed by 3-oxoacyl-[acyl-carrier protein] reductase: fabG, CPE1_0686.
15) (3R)-3-Hydroxydecanoyl-[acyl-carrier protein] => trans-Dec-2-enoyl-[acp]. (3R)-3-Hydroxydecanoyl-[acyl-carrier protein] <=> trans-Dec-2-enoyl-[acp] + H2O (R04535, EC 4.2.1.59). Catalysed by 3-hydroxyacyl-[acyl-carrier-protein] dehydratase: fabZ.
16) trans-Dec-2-enoyl-[acp] => Decanoyl-[acp]. Decanoyl-[acp] + NAD+ <=> trans-Dec-2-enoyl-[acp] + NADH + H+ (R04961, EC 1.3.1.9). Catalysed by enoyl-[acyl-carrier protein] reductase I: CPE1_0378. Alternatively: Decanoyl-[acp] + NADP+ <=> trans-Dec-2-enoyl-[acp] + NADPH + H+ (R04962, EC 1.3.1.10). Catalysed by enoyl-[acyl-carrier protein] reductase I: CPE1_0378.
17) Decanoyl-[acp] + Malonyl-[acyl-carrier protein] => 3-Oxododecanoyl-[acp]. Decanoyl-[acp] + Malonyl-[acyl-carrier protein] <=> 3-Oxododecanoyl-[acp] + CO2 + Acyl-carrier protein (R04963, EC 2.3.1.179). Catalysed by 3-oxoacyl-[acyl-carrier-protein] synthase II: fabF.
18) 3-Oxododecanoyl-[acp] => (3R)-3-Hydroxydodecanoyl-[acyl-carrier protein]. (3R)-3-Hydroxydodecanoyl-[acyl-carrier protein] + NADP+ <=> 3-Oxododecanoyl-[acp] + NADPH + H+ (R04964, EC 1.1.1.100). Catalysed by 3-oxoacyl-[acyl-carrier protein] reductase: fabG, CPE1_0686.
19) (3R)-3-Hydroxydodecanoyl-[acyl-carrier protein] => trans-Dodec-2-enoyl-[acp]. (3R)-3-Hydroxydodecanoyl-[acyl-carrier protein] <=> trans-Dodec-2-enoyl-[acp] + H2O (R04965, EC 4.2.1.59). Catalysed by 3-hydroxyacyl-[acyl-carrier-protein] dehydratase: fabZ.
20) trans-Dodec-2-enoyl-[acp] => Dodecanoyl-[acyl-carrier protein]. Dodecanoyl-[acyl-carrier protein] + NAD+ <=> trans-Dodec-2-enoyl-[acp] + NADH + H+ (R04724, EC 1.3.1.9). Catalysed by enoyl-[acyl-carrier protein] reductase I: CPE1_0378. Alternatively: Dodecanoyl-[acyl-carrier protein] + NADP+ <=> trans-Dodec-2-enoyl-[acp] + NADPH + H+ (R04725, EC 1.3.1.10). Catalysed by enoyl-[acyl-carrier protein] reductase I: CPE1_0378.
21) Dodecanoyl-[acyl-carrier protein] + Malonyl-[acyl-carrier protein] => 3-Oxotetradecanoyl-[acp]. Dodecanoyl-[acyl-carrier protein] + Malonyl-[acyl-carrier protein] <=> 3-Oxotetradecanoyl-[acp] + CO2 + Acyl-carrier protein (R04726, EC 2.3.1.179). Catalysed by 3-oxoacyl-[acyl-carrier-protein] synthase II: fabF.
22) 3-Oxotetradecanoyl-[acp] => (3R)-3-Hydroxytetradecanoyl-[acyl-carrier protein]. (3R)-3-Hydroxytetradecanoyl-[acyl-carrier protein] + NADP+ <=> 3-Oxotetradecanoyl-[acp] + NADPH + H+ (R04566, EC 1.1.1.100). Catalysed by 3-oxoacyl-[acyl-carrier protein] reductase: fabG, CPE1_0686.
23) (3R)-3-Hydroxytetradecanoyl-[acyl-carrier protein] => trans-Tetradec-2-enoyl-[acp]. (3R)-3-Hydroxytetradecanoyl-[acyl-carrier protein] <=> trans-Tetradec-2-enoyl-[acp] + H2O (R04568, EC 4.2.1.59). Catalysed by 3-hydroxyacyl-[acyl-carrier-protein] dehydratase: fabZ.
24) trans-Tetradec-2-enoyl-[acp] => Tetradecanoyl-[acp]. Tetradecanoyl-[acp] + NAD+ <=> trans-Tetradec-2-enoyl-[acp] + NADH + H+ (R04966, EC 1.3.1.9). Catalysed by enoyl-[acyl-carrier protein] reductase I: CPE1_0378. Alternatively: Tetradecanoyl-[acp] + NADP+ <=> trans-Tetradec-2-enoyl-[acp] + NADPH + H+ (R04967, EC 1.3.1.10). Catalysed by enoyl-[acyl-carrier protein] reductase I: CPE1_0378.
25) Tetradecanoyl-[acp] + Malonyl-[acyl-carrier protein] => 3-Oxohexadecanoyl-[acp]. Tetradecanoyl-[acp] + Malonyl-[acyl-carrier protein] <=> 3-Oxohexadecanoyl-[acp] + CO2 + Acyl-carrier protein (R04968, EC 2.3.1.179). Catalysed by 3-oxoacyl-[acyl-carrier-protein] synthase II: fabF.
26) 3-Oxohexadecanoyl-[acp] => (3R)-3-Hydroxypalmitoyl-[acyl-carrier protein]. (3R)-3-Hydroxypalmitoyl-[acyl-carrier protein] + NADP+ <=> 3-Oxohexadecanoyl-[acp] + NADPH + H+ (R04543, EC 1.1.1.100). Catalysed by 3-oxoacyl-[acyl-carrier protein] reductase: fabG, CPE1_0686.
27) (3R)-3-Hydroxypalmitoyl-[acyl-carrier protein] => trans-Hexadec-2-enoyl-[acp]. (3R)-3-Hydroxypalmitoyl-[acyl-carrier protein] <=> trans-Hexadec-2-enoyl-[acp] + H2O (R04544, EC 4.2.1.59). Catalysed by 3-hydroxyacyl-[acyl-carrier-protein] dehydratase: fabZ.
28) trans-Hexadec-2-enoyl-[acp] => Hexadecanoyl-[acp]. Hexadecanoyl-[acp] + NAD+ <=> trans-Hexadec-2-enoyl-[acp] + NADH + H+ (R04969, EC 1.3.1.9). Catalysed by enoyl-[acyl-carrier protein] reductase I: CPE1_0378. Alternatively: Hexadecanoyl-[acp] + NADP+ <=> trans-Hexadec-2-enoyl-[acp] + NADPH + H+ (R04970, EC 1.3.1.10). Catalysed by enoyl-[acyl-carrier protein] reductase I: CPE1_0378.

Fatty acid biosynthesis, initiation (module M00082, complete in this genome)
1) Acetyl-CoA => Malonyl-CoA. ATP + Acetyl-CoA + HCO3- <=> ADP + Orthophosphate + Malonyl-CoA (R00742, EC 6.4.1.2). Catalysed by acetyl-CoA carboxylase, biotin carboxylase subunit: accC (CPE1_0560); acetyl-CoA carboxylase carboxyl transferase subunit alpha: accA (CPE1_0370); acetyl-CoA carboxylase carboxyl transferase subunit beta: accD (CPE1_0337); acetyl-CoA carboxylase biotin carboxyl carrier protein: accB (CPE1_0561).
2) Malonyl-CoA => Malonyl-[acyl-carrier protein]. Malonyl-CoA + Acyl-carrier protein <=> CoA + Malonyl-[acyl-carrier protein] (R01626, EC 2.3.1.39). Catalysed by [acyl-carrier-protein] S-malonyltransferase: fabD (CPE1_0470).
3) From the substrate of step 1: Acetyl-CoA => Acetyl-[acyl-carrier protein]. Reaction R01624. No gene is listed for this step.
4) Acetyl-[acyl-carrier protein] + Malonyl-[acyl-carrier protein] => Acetoacetyl-[acp]. Reaction R04355 (fabF), as in step 1 of module M00083.
  Alternative to steps 3-4: Acetyl-CoA + Malonyl-[acyl-carrier protein] => Acetoacetyl-[acp]. Acetyl-CoA + Malonyl-[acyl-carrier protein] <=> Acetoacetyl-[acp] + CoA + CO2 (R10707, EC 2.3.1.180). Catalysed by 3-oxoacyl-[acyl-carrier-protein] synthase III: fabH (CPE1_0469).

Further reactions
  Hexadecanoyl-[acp] => 3-Oxostearoyl-[acp]. Hexadecanoyl-[acp] + Malonyl-[acyl-carrier protein] <=> 3-Oxostearoyl-[acp] + Acyl-carrier protein + CO2 (R07762, EC 2.3.1.179). Catalysed by 3-oxoacyl-[acyl-carrier-protein] synthase II: fabF.
  3-Oxostearoyl-[acp] => (3R)-3-Hydroxyoctadecanoyl-[acyl-carrier protein]. 3-Oxostearoyl-[acp] + NADPH + H+ <=> (3R)-3-Hydroxyoctadecanoyl-[acyl-carrier protein] + NADP+ (R07763, EC 1.1.1.100). Catalysed by 3-oxoacyl-[acyl-carrier protein] reductase: fabG, CPE1_0686.
  (3R)-3-Hydroxyoctadecanoyl-[acyl-carrier protein] => (2E)-Octadecenoyl-[acp]. (3R)-3-Hydroxyoctadecanoyl-[acyl-carrier protein] <=> (2E)-Octadecenoyl-[acp] + H2O (R07764, EC 2.3.1.-, 4.2.1.-). Catalysed by 3-hydroxyacyl-[acyl-carrier-protein] dehydratase: fabZ.
  (2E)-Octadecenoyl-[acp] => Octadecanoyl-[acyl-carrier protein]. (2E)-Octadecenoyl-[acp] + NADH + H+ <=> Octadecanoyl-[acyl-carrier protein] + NAD+ (R07765, EC 1.3.1.9). Catalysed by enoyl-[acyl-carrier protein] reductase I: CPE1_0378.

Modules complete in this genome
  Fatty acid biosynthesis, initiation (M00082)
  Fatty acid biosynthesis, elongation (M00083)
